Cardiolipin Biosynthesis CL(15:0/15:1(11Z)/15:1(9Z)/15:1(11Z)) (SMP0010643, PW011501)

Organism: Saccharomyces cerevisiae
Category: Metabolic

Summary:
The biosynthesis of cardiolipin (CL) begins in the endoplasmic reticulum. Glycerone phosphate interacts with an NADPH resulting in the release of NADP and glycerol 3-phosphate. Glycerol 3-phosphate reacts with glycerol-3-phosphate O-acyltransferase resulting in the release of 1-acyl-sn-glycerol 3-phosphate (lysophosphatidic acid or LysoPA). The resulting compound reacts with an acyl-CoA via lysophosphatidate acyltransferase, resulting in the release of a phosphatidic acid (PA or 1,2-diacyl-sn-glycerol 3-phosphate). Phosphatidic acid is transported to the mitochondrial outer membrane. Once in, it gets transported into the mitochondrial inner membrane. The phosphatidic acid reacts with cytidine triphosphate through a phosphatidate cytidyltransferase resulting in the release of a CDP-diacylglycerol (CDP-DG). The resulting compound reacts with a glycerol 3-phosphate through a CDP-diacylglycerol-glycerol-3-phosphate 3-phosphatidyltransferase resulting in the release of cytidine monophosphate and phosphatidylglycerophosphate (PGP). PGP reacts with phosphatidylglycerophosphatase GEP4 resulting in the release of phosphatidylglycerol (PG). PG reacts with a CDP-DG through a cardiolipin synthase resulting in the release of CL and cytidine monophosphate. Cardiolipin remodelling begins with the removal of an acyl chain to form 1-monolysocardiolipin (1-MLCL) via the lipase Cld1p. This is followed by the enzyme Taz1p transferring an acyl chain from a phospholipid (e.g. phosphatidylcholine) to reform cardiolipin.

Proteins:
Glycerol-3-phosphate O-acyltransferase 2 (GPT2, P36148); Glycerol-3-phosphate O-acyltransferase 1 (SCT1, P32784); acyl-CoA:lyso-phospholipid acyltransferase (ALE1, Q08548); Probable 1-acyl-sn-glycerol-3-phosphate acyltransferase (SLC1, P33333); Lipase 4 (TGL4, P36165); Lysophosphatidic acid:oleoyl-CoA acyltransferase 1 (LOA1, Q06508); Lipase 5 (TGL5, Q12043); CDP-diacylglycerol--glycerol-3-phosphate 3-phosphatidyltransferase (PGS1, P25578); Phosphatidate cytidylyltransferase, mitochondrial (TAM41, P53230); Phosphatidylglycerophosphatase GEP4, mitochondrial (GEP4, P38812); Protein UPS1, mitochondrial (UPS1, Q05776); Mitochondrial distribution and morphology protein 34 (MDM34, P53083); Phosphatidate cytidylyltransferase (CDS1, P38221); Mitochondrial distribution and morphology protein 35 (MDM35, O60200); Maintenance of mitochondrial morphology protein 1 (MMM1, P41800); Mitochondrial distribution and morphology protein 10 (MDM10, P18409); Mitochondrial distribution and morphology protein 12 (MDM12, Q92328); Cardiolipin synthase (CMP-forming) (CRD1, Q07560); lipase Cldp1 (CENPK1137D_3078, N1P9W4); transacylase Taz1p (CENPK1137D_1833, N1NWI7)

Metabolites:
(2E)-Hexadecenoyl-CoA; 1-MLCL(0:0/16:0/16:0/16:0); 1-palmitoylglycerol 3-phosphate; 2-MLCL(16:0/16:0/16:0/0:0); CDP-DG(15:0/15:1(11Z)); CDP-DG(15:1(9Z)/15:1(11Z)); CL(15:0/15:1(11Z)/15:1(9Z)/15:1(11Z)); Coenzyme A; Cytidine monophosphate; Cytidine triphosphate; Glycerol 3-phosphate; Glycerone phosphate; Hydrogen Ion; NADP; NADPH; PA(15:0/15:1(11Z)); PG(15:0/15:1(11Z)); PGP(15:0/15:1(11Z)); Palmityl-CoA; Phosphate; Pyrophosphate; Water

Steps:
1. Hydrogen Ion + Glycerone phosphate + NADPH => NADP + Glycerol 3-phosphate
2. (2E)-Hexadecenoyl-CoA + Glycerol 3-phosphate => Coenzyme A + 1-palmitoylglycerol 3-phosphate; enzyme: Glycerol-3-phosphate O-acyltransferase (GPT2, SCT1)
3. Palmityl-CoA + 1-palmitoylglycerol 3-phosphate => Coenzyme A + PA(15:0/15:1(11Z)); enzyme: oleoyl-CoA: lysophosphatidate acyltransferase (LOA1, ALE1, TGL4, SLC1, TGL5)
4. Transport: PA(15:0/15:1(11Z)) [Mitochondrial Outer Membrane] => PA(15:0/15:1(11Z)) [Inner Membrane]; transporter: Ups1/Mdm35p heterodimer (UPS1, MDM35)
5. Transport: PA(15:0/15:1(11Z)) [Endoplasmic Reticulum] => PA(15:0/15:1(11Z)) [Mitochondrial Outer Membrane]; transporter: ERMES COMPLEX (MMM1, MDM12, MDM10, MDM34)
6. PA(15:0/15:1(11Z)) + Cytidine triphosphate + Hydrogen Ion => CDP-DG(15:0/15:1(11Z)) + Pyrophosphate; enzyme: Phosphatidate cytidylyltransferase (CDS1, TAM41); EC 2.7.7.41
7. CDP-DG(15:0/15:1(11Z)) + Glycerol 3-phosphate => Cytidine monophosphate + Hydrogen Ion + PGP(15:0/15:1(11Z)); enzyme: CDP-diacylglycerol--glycerol-3-phosphate 3-phosphatidyltransferase (PGS1); EC 2.7.8.5
8. Water + PGP(15:0/15:1(11Z)) => PG(15:0/15:1(11Z)) + Phosphate; enzyme: Phosphatidylglycerophosphatase GEP4, mitochondrial (GEP4); EC 3.1.3.27
9. PG(15:0/15:1(11Z)) + CDP-DG(15:1(9Z)/15:1(11Z)) => Cytidine monophosphate + CL(15:0/15:1(11Z)/15:1(9Z)/15:1(11Z)) + Hydrogen Ion; enzyme: Cardiolipin synthase (CMP-forming) (CRD1); EC 2.7.8.41
10. CL(15:0/15:1(11Z)/15:1(9Z)/15:1(11Z)) => CL(15:0/15:1(11Z)/15:1(9Z)/15:1(11Z)) (the change is not specified)
11. CL(15:0/15:1(11Z)/15:1(9Z)/15:1(11Z)) => 1-MLCL(0:0/16:0/16:0/16:0); enzyme: lipase Cldp1 (CENPK1137D_3078)
12. 1-MLCL(0:0/16:0/16:0/16:0) => 2-MLCL(16:0/16:0/16:0/0:0)
13. 2-MLCL(16:0/16:0/16:0/0:0) => 2-MLCL(16:0/16:0/16:0/0:0) (the change is not specified)
14. 2-MLCL(16:0/16:0/16:0/0:0) => CL(15:0/15:1(11Z)/15:1(9Z)/15:1(11Z)); enzyme: transacylase Taz1p (CENPK1137D_1833)